Lysine metabolism in Escherichia coli KTE229
Subsystem of AGORA2 Escherichia coli KTE229, a genome-scale metabolic model of Escherichia coli KTE229, version 2.01. It holds 21 reactions and 27 genes.

1. Lysine biosynthesis AAA pathway 2/AcetylCoA to Lysine
   N2-Acetyl-L-aminoadipyl-delta-phosphate + NADPH -> N2-Acetyl-L-aminoadipate semialdehyde + NADP+ + phosphate  (cytosol)
   Genes: A17W_RS12345 or WP_000799949.1 or WP_001289178.1

2. N2-(D-1-carboxylethyl)-L-lysine:NADP+ oxidoreductase (L-lysine-forming)
   H2O + Lysopine + NADP+ <-> H+ + L-lysine + NADPH + Pyruvate  (cytosol)
   Genes: WP_001331506.1 or A17W_RS05025

3. Lysine 2,3-aminomutase (EC 5.4.3.2)
   L-lysine <-> (3S)-3,6-Diaminohexanoate  (cytosol)
   Genes: A17W_RS08245

4. lysine decarboxylase, EC 4.1.1.18
   H+ + L-lysine -> 1,5-Diaminopentane + CO2  (cytosol)
   Genes: (WP_000978670.1 or A17W_RS08340 or WP_000671170.1 or WP_001295380.1) or A17W_RS08645 or A17W_RS05955

5. Cadaverine aminotranferase
   1,5-Diaminopentane + 2-Oxoglutarate -> L-glutamate + H2O + H+ + Piperideine  (cytosol)

6. 5-aminopentanoate:2-oxoglutarate aminotransferase, EC 2.6.1.48
   5-Aminopentanoate + 2-Oxoglutarate <-> L-glutamate + 5-Oxopentanoate  (cytosol)

7. succinyldiaminopimelate transaminase, EC 2.6.1.17
   2-Oxoglutarate + N-Succinyl-LL-2,6-diaminoheptanedioate <-> L-glutamate + N-Succinyl-2-L-amino-6-oxoheptanedioate  (cytosol)
   Genes: 1181775.3.2357_8.peg

8. glutarate-semialdehyde:NAD+ oxidoreductase, EC 1.2.1.20
   H2O + NAD+ + 5-Oxopentanoate <-> Glutarate + 2 H+ + NADH  (cytosol)

9. glutaryl-CoA synthetase, EC 6.2.1.6
   ATP + CoA + Glutarate -> ADP + glutaryl-CoA(5-) + phosphate  (cytosol)

10. Piperideine dehydrogenase, EC 1.5.1
   2 H2O + NAD+ + Piperideine -> 5-Aminopentanoate + H+ + NADH  (cytosol)

11. Lysine racemase
   L-lysine <-> D-lysine  (cytosol)
   Genes: A17W_RS10220 or A17W_RS18595

12. D-2,6-Diaminohexanoic acid 5,6-aminomutase
   D-lysine <-> 2,5-Diaminohexanoate  (cytosol)
   Genes: WP_000045295.1

13. 4-hydroxy-tetrahydrodipicolinate synthase
   L-Aspartate 4-semialdehyde + Pyruvate <-> 4-hydroxy-tetrahydrodipicolinate + H2O + H+  (cytosol)
   Genes: 1181775.3.1292.peg or 1181775.3.4269.peg

14. 4-hydroxy-tetrahydrodipicolinate reductase
   4-hydroxy-tetrahydrodipicolinate + H+ + NADH <-> H2O + NAD+ + 2,3,4,5-Tetrahydrodipicolinate  (cytosol)
   Genes: 1181775.3.3644.peg

15. tetrahydrodipicolinate succinylase, EC 2.3.1.117
   H2O + Succinyl-CoA + 2,3,4,5-Tetrahydrodipicolinate -> CoA + N-Succinyl-2-L-amino-6-oxoheptanedioate  (cytosol)
   Genes: 1181775.3.3791.peg

16. N-acetyl-L,L-diaminopimelate deacetylase, EC 3.5.1.47
   H2O + N6-Acetyl-LL-2,6-diaminoheptanedioate <-> LL-2,6-Diaminoheptanedioate + Acetate  (cytosol)
   Genes: 1181775.3.2828_17.peg

17. diaminopimelate epimerase, EC 5.1.1.7
   LL-2,6-Diaminoheptanedioate <-> meso-2,6-Diaminoheptanedioate  (cytosol)
   Genes: A17W_RS10495 or WP_001160654.1

18. diaminopimelate decarboxylase, EC 4.1.1.20
   meso-2,6-Diaminoheptanedioate + H+ -> CO2 + L-lysine  (cytosol)
   Genes: 1181775.3.2843_22.peg or 1181775.3.938_21.peg

19. HMR 6975, EC 2.1.1.43
   S-Adenosyl-L-methionine + Peptidyl-L-lysine -> Protein N6-Methyl-L-Lysine + S-Adenosyl-L-homocysteine  (cytosol)
   Genes: A17W_RS19115

20. S-Adenosyl-L-Methionine:Cytochrome-C-L-Lysine N6-Methyltransferase, EC 2.1.1.43
   Protein N6-Methyl-L-Lysine + S-Adenosyl-L-methionine -> Protein N6,N6-dimethyl-L-lysine + S-Adenosyl-L-homocysteine  (cytosol)
   Genes: A17W_RS19115

21. succinyl-diaminopimelate desuccinylase, EC 3.5.1.18
   H2O + N-Succinyl-LL-2,6-diaminoheptanedioate -> LL-2,6-Diaminoheptanedioate + Succinate  (cytosol)
   Genes: 1181775.3.1285.peg